One subsystem of AGORA2 Bacillus cereus BAG5O 1, a genome-scale metabolic model of Bacillus cereus BAG5O 1, version 2.01: 3 reactions and 4 genes.

- 5-Hydroxyisourate + H2O <=> (R)-Allantoin + CO2 in the cytosol. RE3351C, no gene assigned. MetaNetX MNXR74626.
- ATP + Dephospho-CoA + H+ <=> Adenine + 2-(5-triphosphoribosyl)-3-dephospho-CoA in the cytosol. triphosphoribosyl-dephospho-CoA synthase, encoded by IEC_RS22300 or WP_000517536.1 or IEC_RS14985.
- H2O + Peptide-L-methionine + Oxidized thioredoxin <=> Peptide-L-methionine (R)-S-oxide + Reduced thioredoxin in the cytosol. Peptide-methionine thioredoxin-disulfide S-oxidoreductase, encoded by IEC_RS22895. MetaNetX MNXR85179.

Subsystem: Others